Biosynthesis of amino acids - Pandoraea vervacti
KEGG pathway pve01230
Organism: Pandoraea vervacti (Prokaryotes > Bacteria > Betaproteobacteria > Pandoraea)
Derived from the reference map by orthology, which does not show that the pathway is active here.
Class: Pathway map

Valine/isoleucine biosynthesis, pyruvate => valine / 2-oxobutanoate => isoleucine (module M00019, complete in this genome)
1) Pyruvate => (S)-2-Acetolactate. (S)-2-Acetolactate + CO2 <=> 2 Pyruvate (R00226, EC 2.2.1.6). Catalysed by acetolactate synthase I/II/III large subunit: UC34_05985, UC34_13545, UC34_15125, UC34_24820; acetolactate synthase I/III small subunit: UC34_15120.
2) (S)-2-Acetolactate <=> 3-Hydroxy-3-methyl-2-oxobutanoic acid (R05071, EC 1.1.1.86). Catalysed by ketol-acid reductoisomerase: UC34_15115.
3) 3-Hydroxy-3-methyl-2-oxobutanoic acid => (R)-2,3-Dihydroxy-3-methylbutanoate. (R)-2,3-Dihydroxy-3-methylbutanoate + NADP+ <=> 3-Hydroxy-3-methyl-2-oxobutanoic acid + NADPH + H+ (R04440, EC 1.1.1.86). Catalysed by ketol-acid reductoisomerase: UC34_15115.
* Alternative to steps 2-3: (S)-2-Acetolactate => (R)-2,3-Dihydroxy-3-methylbutanoate. (R)-2,3-Dihydroxy-3-methylbutanoate + NADP+ <=> (S)-2-Acetolactate + NADPH + H+ (R04439, EC 1.1.1.86). Catalysed by ketol-acid reductoisomerase: UC34_15115.
4) (R)-2,3-Dihydroxy-3-methylbutanoate => 3-Methyl-2-oxobutanoic acid. (R)-2,3-Dihydroxy-3-methylbutanoate <=> 3-Methyl-2-oxobutanoic acid + H2O (R04441, EC 4.2.1.9). Catalysed by dihydroxy-acid dehydratase: UC34_06230, UC34_15840.
5) 3-Methyl-2-oxobutanoic acid <=> L-Valine. L-Valine + 2-Oxoglutarate <=> 3-Methyl-2-oxobutanoic acid + L-Glutamate (R01214, EC 2.6.1.42). Catalysed by branched-chain amino acid aminotransferase: UC34_03345.
6) New starting compound: 2-Oxobutanoate => (S)-2-Aceto-2-hydroxybutanoate. Pyruvate + 2-Oxobutanoate <=> (S)-2-Aceto-2-hydroxybutanoate + CO2 (R08648, EC 2.2.1.6). Catalysed by acetolactate synthase I/II/III large subunit: UC34_05985, UC34_13545, UC34_15125, UC34_24820; acetolactate synthase I/III small subunit: UC34_15120.
7) (S)-2-Aceto-2-hydroxybutanoate <=> (R)-3-Hydroxy-3-methyl-2-oxopentanoate (R05069, EC 1.1.1.86). Catalysed by ketol-acid reductoisomerase: UC34_15115.
8) (R)-3-Hydroxy-3-methyl-2-oxopentanoate => (R)-2,3-Dihydroxy-3-methylpentanoate. (R)-2,3-Dihydroxy-3-methylpentanoate + NADP+ <=> (R)-3-Hydroxy-3-methyl-2-oxopentanoate + NADPH + H+ (R05068, EC 1.1.1.86). Catalysed by ketol-acid reductoisomerase: UC34_15115.
9) (R)-2,3-Dihydroxy-3-methylpentanoate => (S)-3-Methyl-2-oxopentanoic acid. (R)-2,3-Dihydroxy-3-methylpentanoate <=> (S)-3-Methyl-2-oxopentanoic acid + H2O (R05070, EC 4.2.1.9). Catalysed by dihydroxy-acid dehydratase: UC34_06230, UC34_15840.
10) (S)-3-Methyl-2-oxopentanoic acid <=> L-Isoleucine. L-Isoleucine + 2-Oxoglutarate <=> (S)-3-Methyl-2-oxopentanoic acid + L-Glutamate (R02199, EC 2.6.1.42). Catalysed by branched-chain amino acid aminotransferase: UC34_03345.

Lysine biosynthesis, succinyl-DAP pathway, aspartate => lysine (module M00016, complete in this genome)
1) L-Aspartate => 4-Phospho-L-aspartate. ATP + L-Aspartate <=> ADP + 4-Phospho-L-aspartate (R00480, EC 2.7.2.4). Catalysed by aspartate kinase: UC34_09595.
2) 4-Phospho-L-aspartate => L-Aspartate 4-semialdehyde. L-Aspartate 4-semialdehyde + Orthophosphate + NADP+ <=> 4-Phospho-L-aspartate + NADPH + H+ (R02291, EC 1.2.1.11). Catalysed by aspartate-semialdehyde dehydrogenase: UC34_09400.
3) L-Aspartate 4-semialdehyde => (2S,4S)-4-Hydroxy-2,3,4,5-tetrahydrodipicolinate. L-Aspartate 4-semialdehyde + Pyruvate <=> (2S,4S)-4-Hydroxy-2,3,4,5-tetrahydrodipicolinate + H2O (R10147, EC 4.3.3.7). Catalysed by 4-hydroxy-tetrahydrodipicolinate synthase: UC34_05865, UC34_06675, UC34_09075, UC34_12945.
4) (2S,4S)-4-Hydroxy-2,3,4,5-tetrahydrodipicolinate => 2,3,4,5-Tetrahydrodipicolinate. 2,3,4,5-Tetrahydrodipicolinate + NAD+ + H2O <=> (2S,4S)-4-Hydroxy-2,3,4,5-tetrahydrodipicolinate + NADH + H+ (R04198, EC 1.17.1.8). Catalysed by 4-hydroxy-tetrahydrodipicolinate reductase: UC34_21335. Alternatively: 2,3,4,5-Tetrahydrodipicolinate + NADP+ + H2O <=> (2S,4S)-4-Hydroxy-2,3,4,5-tetrahydrodipicolinate + NADPH + H+ (R04199, EC 1.17.1.8). Catalysed by 4-hydroxy-tetrahydrodipicolinate reductase: UC34_21335.
5) 2,3,4,5-Tetrahydrodipicolinate => N-Succinyl-2-L-amino-6-oxoheptanedioate. Succinyl-CoA + 2,3,4,5-Tetrahydrodipicolinate + H2O <=> CoA + N-Succinyl-2-L-amino-6-oxoheptanedioate (R04365, EC 2.3.1.117). Catalysed by 2,3,4,5-tetrahydropyridine-2,6-dicarboxylate N-succinyltransferase: UC34_10995.
6) N-Succinyl-2-L-amino-6-oxoheptanedioate => N-Succinyl-LL-2,6-diaminoheptanedioate. N-Succinyl-LL-2,6-diaminoheptanedioate + 2-Oxoglutarate <=> N-Succinyl-2-L-amino-6-oxoheptanedioate + L-Glutamate (R04475, EC 2.6.1.17). Catalysed by acetylornithine/N-succinyldiaminopimelate aminotransferase: UC34_19175; N-succinyldiaminopimelate aminotransferase: UC34_11000.
7) N-Succinyl-LL-2,6-diaminoheptanedioate => LL-2,6-Diaminoheptanedioate. N-Succinyl-LL-2,6-diaminoheptanedioate + H2O <=> Succinate + LL-2,6-Diaminoheptanedioate (R02734, EC 3.5.1.18). Catalysed by succinyl-diaminopimelate desuccinylase: UC34_10985.
8) LL-2,6-Diaminoheptanedioate <=> meso-2,6-Diaminoheptanedioate (R02735, EC 5.1.1.7). Catalysed by diaminopimelate epimerase: UC34_01250.
9) meso-2,6-Diaminoheptanedioate => L-Lysine. meso-2,6-Diaminoheptanedioate <=> L-Lysine + CO2 (R00451, EC 4.1.1.20). Catalysed by diaminopimelate decarboxylase: UC34_22790.

Histidine biosynthesis, PRPP => histidine (module M00026, complete in this genome)
1) 5-Phospho-alpha-D-ribose 1-diphosphate => 1-(5-Phospho-D-ribosyl)-ATP. 1-(5-Phospho-D-ribosyl)-ATP + Diphosphate <=> ATP + 5-Phospho-alpha-D-ribose 1-diphosphate (R01071, EC 2.4.2.17). Catalysed by ATP phosphoribosyltransferase: UC34_22605; ATP phosphoribosyltransferase regulatory subunit: UC34_09870.
2) 1-(5-Phospho-D-ribosyl)-ATP => Phosphoribosyl-AMP. 1-(5-Phospho-D-ribosyl)-ATP + H2O <=> Phosphoribosyl-AMP + Diphosphate (R04035, EC 3.6.1.31). Catalysed by phosphoribosyl-ATP pyrophosphohydrolase: UC34_22555.
3) Phosphoribosyl-AMP => 5-(5-Phospho-D-ribosylaminoformimino)-1-(5-phosphoribosyl)-imidazole-4-carboxamide. Phosphoribosyl-AMP + H2O <=> 5-(5-Phospho-D-ribosylaminoformimino)-1-(5-phosphoribosyl)-imidazole-4-carboxamide (R04037, EC 3.5.4.19). Catalysed by phosphoribosyl-AMP cyclohydrolase: UC34_22560.
4) 5-(5-Phospho-D-ribosylaminoformimino)-1-(5-phosphoribosyl)-imidazole-4-carboxamide <=> N-(5'-Phospho-D-1'-ribulosylformimino)-5-amino-1-(5''-phospho-D-ribosyl)-4-imidazolecarboxamide (R04640, EC 5.3.1.16). Catalysed by phosphoribosylformimino-5-aminoimidazole carboxamide ribotide isomerase: UC34_22570.
5) N-(5'-Phospho-D-1'-ribulosylformimino)-5-amino-1-(5''-phospho-D-ribosyl)-4-imidazolecarboxamide => D-erythro-1-(Imidazol-4-yl)glycerol 3-phosphate. N-(5'-Phospho-D-1'-ribulosylformimino)-5-amino-1-(5''-phospho-D-ribosyl)-4-imidazolecarboxamide + L-Glutamine <=> D-erythro-1-(Imidazol-4-yl)glycerol 3-phosphate + 1-(5'-Phosphoribosyl)-5-amino-4-imidazolecarboxamide + L-Glutamate (R04558, EC 4.3.2.10). Catalysed by imidazole glycerol-phosphate synthase subunit HisF: UC34_22565; imidazole glycerol-phosphate synthase subunit HisH: UC34_22575.
6) D-erythro-1-(Imidazol-4-yl)glycerol 3-phosphate => 3-(Imidazol-4-yl)-2-oxopropyl phosphate. D-erythro-1-(Imidazol-4-yl)glycerol 3-phosphate <=> 3-(Imidazol-4-yl)-2-oxopropyl phosphate + H2O (R03457, EC 4.2.1.19). Catalysed by imidazoleglycerol-phosphate dehydratase: UC34_22585.
7) 3-(Imidazol-4-yl)-2-oxopropyl phosphate => L-Histidinol phosphate. L-Histidinol phosphate + 2-Oxoglutarate <=> 3-(Imidazol-4-yl)-2-oxopropyl phosphate + L-Glutamate (R03243, EC 2.6.1.9). Catalysed by histidinol-phosphate aminotransferase: UC34_09475, UC34_22590.
8) L-Histidinol phosphate => L-Histidinol. L-Histidinol phosphate + H2O <=> L-Histidinol + Orthophosphate (R03013, EC 3.1.3.15). Catalysed by histidinol-phosphatase: UC34_07700; histidinol-phosphatase: UC34_19630.
9) L-Histidinol => L-Histidinal. L-Histidinol + NAD+ <=> L-Histidinal + NADH + H+ (R03012, EC 1.1.1.23). Catalysed by histidinol dehydrogenase: UC34_22600.
10) L-Histidinal => L-Histidine. L-Histidinal + H2O + NAD+ <=> L-Histidine + NADH + H+ (R01163, EC 1.1.1.23). Catalysed by histidinol dehydrogenase: UC34_22600.

Tryptophan biosynthesis, chorismate => tryptophan (module M00023, complete in this genome)
1) Chorismate => Anthranilate. Chorismate + Ammonia <=> Anthranilate + Pyruvate + H2O (R00985, EC 4.1.3.27). Catalysed by anthranilate synthase component I: UC34_21905; anthranilate synthase component II: UC34_21950. Alternatively: Chorismate + L-Glutamine <=> Anthranilate + Pyruvate + L-Glutamate (R00986, EC 4.1.3.27). Catalysed by anthranilate synthase component I: UC34_21905; anthranilate synthase component II: UC34_21950.
2) Anthranilate => N-(5-Phospho-D-ribosyl)anthranilate. N-(5-Phospho-D-ribosyl)anthranilate + Diphosphate <=> Anthranilate + 5-Phospho-alpha-D-ribose 1-diphosphate (R01073, EC 2.4.2.18). Catalysed by anthranilate phosphoribosyltransferase: UC34_21955.
3) N-(5-Phospho-D-ribosyl)anthranilate <=> 1-(2-Carboxyphenylamino)-1-deoxy-D-ribulose 5-phosphate (R03509, EC 5.3.1.24). Catalysed by phosphoribosylanthranilate isomerase: UC34_09425.
4) 1-(2-Carboxyphenylamino)-1-deoxy-D-ribulose 5-phosphate => Indoleglycerol phosphate. 1-(2-Carboxyphenylamino)-1-deoxy-D-ribulose 5-phosphate <=> Indoleglycerol phosphate + CO2 + H2O (R03508, EC 4.1.1.48). Catalysed by indole-3-glycerol phosphate synthase: trpC (UC34_21960).
5) Indoleglycerol phosphate => L-Tryptophan. L-Serine + Indoleglycerol phosphate <=> L-Tryptophan + D-Glyceraldehyde 3-phosphate + H2O (R02722, EC 4.2.1.20). Catalysed by tryptophan synthase alpha chain: UC34_09440; tryptophan synthase beta chain: UC34_09430.

Ornithine biosynthesis, glutamate => ornithine (module M00028, complete in this genome)
1) L-Glutamate => N-Acetyl-L-glutamate. Acetyl-CoA + L-Glutamate <=> CoA + N-Acetyl-L-glutamate (R00259, EC 2.3.1.1). Catalysed by glutamate N-acetyltransferase / amino-acid N-acetyltransferase: UC34_21685; amino-acid N-acetyltransferase: UC34_10520.
2) N-Acetyl-L-glutamate => N-Acetyl-L-glutamate 5-phosphate. ATP + N-Acetyl-L-glutamate <=> ADP + N-Acetyl-L-glutamate 5-phosphate (R02649, EC 2.7.2.8). Catalysed by acetylglutamate kinase: UC34_01330.
3) N-Acetyl-L-glutamate 5-phosphate => N-Acetyl-L-glutamate 5-semialdehyde. N-Acetyl-L-glutamate 5-semialdehyde + Orthophosphate + NADP+ <=> N-Acetyl-L-glutamate 5-phosphate + NADPH + H+ (R03443, EC 1.2.1.38). Catalysed by N-acetyl-gamma-glutamyl-phosphate reductase: UC34_04490, UC34_07265.
4) N-Acetyl-L-glutamate 5-semialdehyde => N-Acetylornithine. N-Acetylornithine + 2-Oxoglutarate <=> N-Acetyl-L-glutamate 5-semialdehyde + L-Glutamate (R02283, EC 2.6.1.11). Catalysed by acetylornithine/N-succinyldiaminopimelate aminotransferase: UC34_19175.
5) N-Acetylornithine => L-Ornithine. N-Acetylornithine + H2O <=> Acetate + L-Ornithine (R00669, EC 3.5.1.16). Catalysed by acetylornithine deacetylase: UC34_14250. Alternatively: N-Acetylornithine + L-Glutamate <=> L-Ornithine + N-Acetyl-L-glutamate (R02282, EC 2.3.1.35). Catalysed by glutamate N-acetyltransferase / amino-acid N-acetyltransferase: UC34_21685.

Glycolysis, core module involving three-carbon compounds (module M00002, complete in this genome)
1) Glycerone phosphate <=> D-Glyceraldehyde 3-phosphate. D-Glyceraldehyde 3-phosphate <=> Glycerone phosphate (R01015, EC 5.3.1.1). Catalysed by triosephosphate isomerase (TIM): UC34_09135.
2) D-Glyceraldehyde 3-phosphate <=> 3-Phospho-D-glyceroyl phosphate. D-Glyceraldehyde 3-phosphate + Orthophosphate + NAD+ <=> 3-Phospho-D-glyceroyl phosphate + NADH + H+ (R01061, EC 1.2.1.12). Catalysed by glyceraldehyde 3-phosphate dehydrogenase (phosphorylating): UC34_21355.
3) 3-Phospho-D-glyceroyl phosphate <=> 3-Phospho-D-glycerate. ATP + 3-Phospho-D-glycerate <=> ADP + 3-Phospho-D-glyceroyl phosphate (R01512, EC 2.7.2.3). Catalysed by phosphoglycerate kinase: UC34_18070.
4) 3-Phospho-D-glycerate <=> 2-Phospho-D-glycerate. 2-Phospho-D-glycerate <=> 3-Phospho-D-glycerate (R01518, EC 5.4.2.11). Catalysed by 2,3-bisphosphoglycerate-dependent phosphoglycerate mutase: gpmA (UC34_02615); 2,3-bisphosphoglycerate-dependent phosphoglycerate mutase: UC34_04535.
5) 2-Phospho-D-glycerate <=> Phosphoenolpyruvate. 2-Phospho-D-glycerate <=> Phosphoenolpyruvate + H2O (R00658, EC 4.2.1.11). Catalysed by enolase 1/2/3: UC34_09015.
6) Phosphoenolpyruvate => Pyruvate. ATP + Pyruvate <=> ADP + Phosphoenolpyruvate (R00200, EC 2.7.1.40). Catalysed by pyruvate kinase: UC34_18065.

Threonine biosynthesis, aspartate => homoserine => threonine (module M00018, complete in this genome)
1) L-Aspartate => 4-Phospho-L-aspartate. Reaction R00480 (UC34_09595), as in step 1 of module M00016.
2) 4-Phospho-L-aspartate => L-Aspartate 4-semialdehyde. Reaction R02291 (UC34_09400), as in step 2 of module M00016.
3) L-Aspartate 4-semialdehyde => L-Homoserine. L-Homoserine + NAD+ <=> L-Aspartate 4-semialdehyde + NADH + H+ (R01773, EC 1.1.1.3). Catalysed by homoserine dehydrogenase: UC34_10825. Alternatively: L-Homoserine + NADP+ <=> L-Aspartate 4-semialdehyde + NADPH + H+ (R01775, EC 1.1.1.3). Catalysed by homoserine dehydrogenase: UC34_10825.
4) L-Homoserine => O-Phospho-L-homoserine. ATP + L-Homoserine <=> ADP + O-Phospho-L-homoserine (R01771, EC 2.7.1.39). Catalysed by homoserine kinase type II: UC34_16045.
5) O-Phospho-L-homoserine => L-Threonine. O-Phospho-L-homoserine + H2O <=> L-Threonine + Orthophosphate (R01466, EC 4.2.3.1). Catalysed by threonine synthase: UC34_02685, UC34_10830.

Pentose phosphate pathway, non-oxidative phase, fructose-6P => ribose-5P (module M00007, complete in this genome)
1) D-Fructose 6-phosphate + D-Glyceraldehyde 3-phosphate <=> D-Erythrose 4-phosphate + D-Xylulose 5-phosphate (R01067, EC 2.2.1.1). Catalysed by transketolase: UC34_21360.
2) D-Erythrose 4-phosphate + D-Fructose 6-phosphate <=> Sedoheptulose 7-phosphate + D-Glyceraldehyde 3-phosphate. Sedoheptulose 7-phosphate + D-Glyceraldehyde 3-phosphate <=> D-Erythrose 4-phosphate + D-Fructose 6-phosphate (R08575, EC 2.2.1.2). Catalysed by transaldolase: UC34_10500.
3) Sedoheptulose 7-phosphate + D-Glyceraldehyde 3-phosphate <=> D-Ribose 5-phosphate + D-Xylulose 5-phosphate (R01641, EC 2.2.1.1). Catalysed by transketolase: UC34_21360.
4) D-Xylulose 5-phosphate <=> D-Ribulose 5-phosphate. D-Ribulose 5-phosphate <=> D-Xylulose 5-phosphate (R01529, EC 5.1.3.1). Catalysed by ribulose-phosphate 3-epimerase: UC34_21895.
5) D-Ribulose 5-phosphate <=> D-Ribose 5-phosphate. D-Ribose 5-phosphate <=> D-Ribulose 5-phosphate (R01056, EC 5.3.1.6). Catalysed by ribose 5-phosphate isomerase A: UC34_10505.

Serine biosynthesis, glycerate-3P => serine (module M00020, complete in this genome)
1) 3-Phospho-D-glycerate <=> 3-Phosphonooxypyruvate. 3-Phospho-D-glycerate + NAD+ <=> 3-Phosphonooxypyruvate + NADH + H+ (R01513, EC 1.1.1.95). Catalysed by D-3-phosphoglycerate dehydrogenase / 2-oxoglutarate reductase: UC34_00795.
2) 3-Phosphonooxypyruvate <=> O-Phospho-L-serine. O-Phospho-L-serine + 2-Oxoglutarate <=> 3-Phosphonooxypyruvate + L-Glutamate (R04173, EC 2.6.1.52). Catalysed by phosphoserine aminotransferase: UC34_06320.
3) O-Phospho-L-serine => L-Serine. O-Phospho-L-serine + H2O <=> L-Serine + Orthophosphate (R00582, EC 3.1.3.3). Catalysed by phosphoserine phosphatase: UC34_14290.

Phenylalanine biosynthesis, chorismate => phenylpyruvate => phenylalanine (module M00024, complete in this genome)
1) Chorismate <=> Prephenate (R01715, EC 5.4.99.5). Catalysed by chorismate mutase: UC34_25200; chorismate mutase / prephenate dehydratase: UC34_06325.
2) Prephenate => Phenylpyruvate. Prephenate <=> Phenylpyruvate + H2O + CO2 (R01373, EC 4.2.1.51, 4.2.1.91). Catalysed by cyclohexadienyl dehydratase: UC34_23715; chorismate mutase / prephenate dehydratase: UC34_06325.
3) Phenylpyruvate => L-Phenylalanine. L-Phenylalanine + 2-Oxoglutarate <=> Phenylpyruvate + L-Glutamate (R00694, EC 2.6.1.57, 2.6.1.9). Catalysed by histidinol-phosphate aminotransferase: UC34_09475, UC34_22590; aromatic-amino-acid transaminase: UC34_03805, UC34_08840, UC34_23060.

Tyrosine biosynthesis, chorismate => HPP => tyrosine (module M00025, complete in this genome)
1) Chorismate => Prephenate. Reaction R01715 (UC34_25200, UC34_06325), as in step 1 of module M00024.
2) Prephenate => 3-(4-Hydroxyphenyl)pyruvate. Prephenate + NAD+ <=> 3-(4-Hydroxyphenyl)pyruvate + CO2 + NADH + H+ (R01728, EC 1.3.1.12). Catalysed by prephenate dehydrogenase: UC34_06330.
3) 3-(4-Hydroxyphenyl)pyruvate => L-Tyrosine. L-Tyrosine + 2-Oxoglutarate <=> 3-(4-Hydroxyphenyl)pyruvate + L-Glutamate (R00734, EC 2.6.1.57, 2.6.1.9). Catalysed by histidinol-phosphate aminotransferase: UC34_09475, UC34_22590; aromatic-amino-acid transaminase: UC34_03805, UC34_08840, UC34_23060.

Citrate cycle, first carbon oxidation, oxaloacetate => 2-oxoglutarate (module M00010, complete in this genome)
1) Oxaloacetate + Acetyl-CoA => Citrate. Citrate + CoA <=> Acetyl-CoA + H2O + Oxaloacetate (R00351, EC 2.3.3.1, 2.3.3.5). Catalysed by citrate synthase: UC34_09375, UC34_12050; 2-methylcitrate synthase: UC34_15785.
2) Citrate => Isocitrate. Citrate <=> cis-Aconitate + H2O (R01325, EC 4.2.1.3). Catalysed by aconitate hydratase: UC34_09330; aconitate hydratase 2 / 2-methylisocitrate dehydratase: UC34_15400. Then: Isocitrate <=> cis-Aconitate + H2O (R01900, EC 4.2.1.3). Catalysed by aconitate hydratase: UC34_09330; aconitate hydratase 2 / 2-methylisocitrate dehydratase: UC34_15400. Alternatively: Citrate <=> Isocitrate (R01324, EC 4.2.1.3). Catalysed by aconitate hydratase: UC34_09330; aconitate hydratase 2 / 2-methylisocitrate dehydratase: UC34_15400.
3) Isocitrate => 2-Oxoglutarate. Isocitrate + NADP+ <=> Oxalosuccinate + NADPH + H+ (R01899, EC 1.1.1.42). Catalysed by isocitrate dehydrogenase: UC34_16660, UC34_19375. Then: Oxalosuccinate <=> 2-Oxoglutarate + CO2 (R00268, EC 1.1.1.42). Catalysed by isocitrate dehydrogenase: UC34_16660, UC34_19375. Alternatively: Isocitrate + NADP+ <=> 2-Oxoglutarate + CO2 + NADPH + H+ (R00267, EC 1.1.1.42). Catalysed by isocitrate dehydrogenase: UC34_16660, UC34_19375.

Proline biosynthesis, glutamate => proline (module M00015, complete in this genome)
1) L-Glutamate => L-Glutamyl 5-phosphate. ATP + L-Glutamate <=> ADP + L-Glutamyl 5-phosphate (R00239, EC 2.7.2.11). Catalysed by glutamate 5-kinase: UC34_21610.
2) L-Glutamyl 5-phosphate => L-Glutamate 5-semialdehyde. L-Glutamate 5-semialdehyde + Orthophosphate + NADP+ <=> L-Glutamyl 5-phosphate + NADPH + H+ (R03313, EC 1.2.1.41). Catalysed by glutamate-5-semialdehyde dehydrogenase: UC34_21315.
3) L-Glutamate 5-semialdehyde => (S)-1-Pyrroline-5-carboxylate. L-Glutamate 5-semialdehyde <=> (S)-1-Pyrroline-5-carboxylate + H2O (R03314). Non-enzymatic.
4) (S)-1-Pyrroline-5-carboxylate => L-Proline. L-Proline + NADP+ <=> (S)-1-Pyrroline-5-carboxylate + NADPH + H+ (R01251, EC 1.5.1.2). Catalysed by pyrroline-5-carboxylate reductase: UC34_19830.

Arginine biosynthesis, ornithine => arginine (module M00844, complete in this genome)
1) Carbamoyl phosphate + L-Ornithine => L-Citrulline. Carbamoyl phosphate + L-Ornithine <=> Orthophosphate + L-Citrulline (R01398, EC 2.1.3.3). Catalysed by ornithine carbamoyltransferase: UC34_19475.
2) L-Citrulline + L-Aspartate => N-(L-Arginino)succinate. ATP + L-Citrulline + L-Aspartate <=> AMP + Diphosphate + N-(L-Arginino)succinate (R01954, EC 6.3.4.5). Catalysed by argininosuccinate synthase: UC34_01850.
3) N-(L-Arginino)succinate => L-Arginine + Fumarate. N-(L-Arginino)succinate <=> Fumarate + L-Arginine (R01086, EC 4.3.2.1). Catalysed by argininosuccinate lyase: UC34_06590.

Methionine biosynthesis, aspartate => homoserine => methionine (module M00017, partly present)
1) L-Aspartate => 4-Phospho-L-aspartate. Reaction R00480 (UC34_09595), as in step 1 of module M00016.
2) 4-Phospho-L-aspartate => L-Aspartate 4-semialdehyde. Reaction R02291 (UC34_09400), as in step 2 of module M00016.
3) L-Aspartate 4-semialdehyde => L-Homoserine. Reaction R01773 (UC34_10825), as in step 3 of module M00018. Alternatively: Reaction R01775 (UC34_10825), as in step 3 of module M00018.
4) L-Homoserine => O-Succinyl-L-homoserine. Succinyl-CoA + L-Homoserine <=> CoA + O-Succinyl-L-homoserine (R01777, EC 2.3.1.46). Catalysed by homoserine O-acetyltransferase/O-succinyltransferase: UC34_01455.
5) O-Succinyl-L-homoserine => L-Cystathionine. Reaction R03260. No gene is listed for this step.
6) From the product of step 3: L-Homoserine => O-Phospho-L-homoserine. Reaction R01771 (UC34_16045), as in step 4 of module M00018.
7) O-Phospho-L-homoserine => L-Cystathionine. Reaction R13363. No gene is listed for this step.
8) L-Cystathionine => L-Homocysteine. L-Cystathionine + H2O <=> L-Homocysteine + Ammonia + Pyruvate (R01286, EC 4.4.1.13). Catalysed by cysteine-S-conjugate beta-lyase: UC34_00365, UC34_14300.
9) L-Homocysteine => L-Methionine. 5-Methyltetrahydrofolate + L-Homocysteine <=> Tetrahydrofolate + L-Methionine (R00946, EC 2.1.1.13). Catalysed by 5-methyltetrahydrofolate--homocysteine methyltransferase: UC34_02305. Alternatively: 5-Methyltetrahydropteroyltri-L-glutamate + L-Homocysteine <=> Tetrahydropteroyltri-L-glutamate + L-Methionine (R04405, EC 2.1.1.14). Catalysed by 5-methyltetrahydropteroyltriglutamate--homocysteine methyltransferase: UC34_11975, UC34_16930.

Shikimate pathway, phosphoenolpyruvate + erythrose-4P => chorismate (module M00022, partly present)
1) Phosphoenolpyruvate + D-Erythrose 4-phosphate => 2-Dehydro-3-deoxy-D-arabino-heptonate 7-phosphate. Phosphoenolpyruvate + D-Erythrose 4-phosphate + H2O <=> 2-Dehydro-3-deoxy-D-arabino-heptonate 7-phosphate + Orthophosphate (R01826, EC 2.5.1.54). Catalysed by 3-deoxy-7-phosphoheptulonate synthase: UC34_19780.
2) 2-Dehydro-3-deoxy-D-arabino-heptonate 7-phosphate => 3-Dehydroquinate. 2-Dehydro-3-deoxy-D-arabino-heptonate 7-phosphate <=> 3-Dehydroquinate + Orthophosphate (R03083, EC 4.2.3.4). Catalysed by 3-dehydroquinate synthase: UC34_22750.
3) 3-Dehydroquinate => 3-Dehydroshikimate. 3-Dehydroquinate <=> 3-Dehydroshikimate + H2O (R03084, EC 4.2.1.10). Catalysed by 3-dehydroquinate dehydratase II: UC34_05245, UC34_21500.
4) 3-Dehydroshikimate => Shikimate. Shikimate + NADP+ <=> 3-Dehydroshikimate + NADPH + H+ (R02413, EC 1.1.1.25). Catalysed by shikimate dehydrogenase: UC34_21460.
5) Shikimate => Shikimate 3-phosphate. Reaction R02412. No gene is listed for this step.
6) Shikimate 3-phosphate => 5-O-(1-Carboxyvinyl)-3-phosphoshikimate. Phosphoenolpyruvate + Shikimate 3-phosphate <=> Orthophosphate + 5-O-(1-Carboxyvinyl)-3-phosphoshikimate (R03460, EC 2.5.1.19). Catalysed by 3-phosphoshikimate 1-carboxyvinyltransferase: UC34_06335.
7) 5-O-(1-Carboxyvinyl)-3-phosphoshikimate => Chorismate. 5-O-(1-Carboxyvinyl)-3-phosphoshikimate <=> Chorismate + Orthophosphate (R01714, EC 4.2.3.5). Catalysed by chorismate synthase: UC34_14960.

Isoleucine biosynthesis, pyruvate => 2-oxobutanoate (module M00535, partly present)
1) Pyruvate => (R)-2-Methylmalate. Reaction R07399. No gene is listed for this step.
2) (R)-2-Methylmalate => 2-Methylmaleate. (R)-2-Methylmalate <=> 2-Methylmaleate + H2O (R03896, EC 4.2.1.35). Catalysed by 3-isopropylmalate/(R)-2-methylmalate dehydratase large subunit: UC34_08615, UC34_09380, UC34_16945; 3-isopropylmalate/(R)-2-methylmalate dehydratase small subunit: UC34_09390.
3) 2-Methylmaleate => D-erythro-3-Methylmalate. 2-Methylmaleate + H2O <=> D-erythro-3-Methylmalate (R03898, EC 4.2.1.35). Catalysed by 3-isopropylmalate/(R)-2-methylmalate dehydratase large subunit: UC34_08615, UC34_09380, UC34_16945; 3-isopropylmalate/(R)-2-methylmalate dehydratase small subunit: UC34_09390.
4) D-erythro-3-Methylmalate => 2-Oxobutanoate. 2-Oxobutanoate + CO2 + NADH + H+ <=> D-erythro-3-Methylmalate + NAD+ (R00994, EC 1.1.1.85). Catalysed by 3-isopropylmalate dehydrogenase: UC34_09395.

Further reactions
* N-Acetyl-L-citrulline => L-Citrulline. N-Acetyl-L-citrulline + H2O <=> Acetate + L-Citrulline (R09107, EC 3.5.1.16). Catalysed by acetylornithine deacetylase: UC34_14250.
* L-Threonine => 2-Oxobutanoate. L-Threonine <=> 2-Oxobutanoate + Ammonia (R00996, EC 4.3.1.19). Catalysed by threonine dehydratase: UC34_04295, UC34_14260.
* L-Methionine => S-Adenosyl-L-methionine. Orthophosphate + Diphosphate + S-Adenosyl-L-methionine <=> ATP + L-Methionine + H2O (R00177, EC 2.5.1.6). Catalysed by S-adenosylmethionine synthetase: UC34_01240.
* S-Adenosyl-L-homocysteine => S-Ribosyl-L-homocysteine. S-Adenosyl-L-homocysteine + H2O <=> S-Ribosyl-L-homocysteine + Adenine (R00194, EC 3.2.2.9). Catalysed by adenosylhomocysteine nucleosidase: UC34_04605.
* L-Cystathionine => L-Cysteine. L-Cystathionine + H2O <=> L-Cysteine + Ammonia + 2-Oxobutanoate (R01001, EC 4.4.1.1). Catalysed by cystathionine gamma-lyase: UC34_04500.
* D-Fructose 1,6-bisphosphate <=> D-Glyceraldehyde 3-phosphate. D-Fructose 1,6-bisphosphate <=> Glycerone phosphate + D-Glyceraldehyde 3-phosphate (R01068, EC 4.1.2.13). Catalysed by fructose-bisphosphate aldolase, class II: UC34_18060.
* Prephenate => L-Arogenate. Oxaloacetate + L-Arogenate <=> L-Aspartate + Prephenate (R01731, EC 2.6.1.57). Catalysed by aromatic-amino-acid transaminase: UC34_03805, UC34_08840, UC34_23060.
* L-Arogenate => L-Phenylalanine. L-Arogenate <=> L-Phenylalanine + H2O + CO2 (R00691, EC 4.2.1.51, 4.2.1.91). Catalysed by cyclohexadienyl dehydratase: UC34_23715; chorismate mutase / prephenate dehydratase: UC34_06325.
* L-Serine => O-Acetyl-L-serine. L-Serine + Acetyl-CoA <=> O-Acetyl-L-serine + CoA (R00586, EC 2.3.1.30). Catalysed by serine O-acetyltransferase: UC34_09540, UC34_12705.
* D-Ribose 5-phosphate => 5-Phospho-alpha-D-ribose 1-diphosphate. ATP + D-Ribose 5-phosphate <=> AMP + 5-Phospho-alpha-D-ribose 1-diphosphate (R01049, EC 2.7.6.1). Catalysed by ribose-phosphate pyrophosphokinase: UC34_02870.
* 3-Methyl-2-oxobutanoic acid => alpha-Isopropylmalate. alpha-Isopropylmalate + CoA <=> Acetyl-CoA + 3-Methyl-2-oxobutanoic acid + H2O (R01213, EC 2.3.3.13). Catalysed by 2-isopropylmalate synthase: UC34_03825, UC34_15095.
* alpha-Isopropylmalate => (2R,3S)-3-Isopropylmalate. (2R,3S)-3-Isopropylmalate <=> alpha-Isopropylmalate (R10170, EC 4.2.1.33). Catalysed by 3-isopropylmalate/(R)-2-methylmalate dehydratase large subunit: UC34_08615, UC34_09380, UC34_16945; 3-isopropylmalate/(R)-2-methylmalate dehydratase small subunit: UC34_09390.
* (2R,3S)-3-Isopropylmalate => 4-Methyl-2-oxopentanoate. (2R,3S)-3-Isopropylmalate + NAD+ <=> 4-Methyl-2-oxopentanoate + CO2 + NADH + H+ (R10052, EC 1.1.1.85). Catalysed by 3-isopropylmalate dehydrogenase: UC34_09395.
* L-Aspartate => L-Alanine. L-Aspartate <=> L-Alanine + CO2 (R00397, EC 4.1.1.12). Catalysed by aspartate 4-decarboxylase: UC34_07725.
* L-Aspartate => L-Asparagine. ATP + L-Aspartate + L-Glutamine + H2O <=> AMP + Diphosphate + L-Asparagine + L-Glutamate (R00578, EC 6.3.5.4). Catalysed by asparagine synthase (glutamine-hydrolysing): UC34_23480.
* L-Glutamate => L-Glutamine. ATP + L-Glutamate + Ammonia <=> ADP + Orthophosphate + L-Glutamine (R00253, EC 6.3.1.2). Catalysed by glutamine synthetase: UC34_10320.
* L-Glutamine => L-Glutamate. 2 L-Glutamate + NADP+ <=> L-Glutamine + 2-Oxoglutarate + NADPH + H+ (R00114, EC 1.4.1.13). Catalysed by glutamate synthase (NADPH) large chain: UC34_22720; glutamate synthase (NADPH) small chain: gltD (UC34_22715).
* L-Threonine <=> Glycine. L-Threonine <=> Glycine + Acetaldehyde (R00751, EC 4.1.2.48). Catalysed by threonine aldolase: UC34_16085.
* Glycine <=> L-Serine. 5,10-Methylenetetrahydrofolate + Glycine + H2O <=> Tetrahydrofolate + L-Serine (R00945, EC 2.1.2.1). Catalysed by glycine hydroxymethyltransferase: glyA (UC34_17155).
* L-Serine => Pyruvate. L-Serine <=> Pyruvate + Ammonia (R00220, EC 4.3.1.17, 4.3.1.19). Catalysed by L-serine dehydratase: UC34_23755; threonine dehydratase: UC34_04295, UC34_14260.
* 2-Oxoglutarate <=> L-Glutamate. L-Alanine + 2-Oxoglutarate <=> Pyruvate + L-Glutamate (R00258, EC 2.6.1.2). Catalysed by alanine-synthesizing transaminase: UC34_10820.
* (S)-1-Pyrroline-5-carboxylate => L-Proline. L-Proline + NAD+ <=> (S)-1-Pyrroline-5-carboxylate + NADH + H+ (R01248, EC 1.5.1.2). Catalysed by pyrroline-5-carboxylate reductase: UC34_19830.
* L-Phenylalanine => L-Tyrosine. Tetrahydrobiopterin + L-Phenylalanine + Oxygen <=> Dihydrobiopterin + L-Tyrosine + H2O (R01795, EC 1.14.16.1). Catalysed by phenylalanine-4-hydroxylase: UC34_24430.
* O-Acetyl-L-serine => S-Sulfo-L-cysteine. O-Acetyl-L-serine + Thiosulfate <=> S-Sulfo-L-cysteine + Acetate (R03132, EC 2.5.1.144). Catalysed by S-sulfo-L-cysteine synthase (O-acetyl-L-serine-dependent): UC34_06390.
* L-Histidinol => L-Histidine. L-Histidinol + 2 NAD+ + H2O <=> L-Histidine + 2 NADH + 2 H+ (R01158, EC 1.1.1.23). Catalysed by histidinol dehydrogenase: UC34_22600.
* L-Leucine <=> 4-Methyl-2-oxopentanoate. L-Leucine + 2-Oxoglutarate <=> 4-Methyl-2-oxopentanoate + L-Glutamate (R01090, EC 2.6.1.42). Catalysed by branched-chain amino acid aminotransferase: UC34_03345.

Modules complete in this genome
* Valine/isoleucine biosynthesis, pyruvate => valine / 2-oxobutanoate => isoleucine (M00019)
* Serine biosynthesis, glycerate-3P => serine (M00020)
* Tryptophan biosynthesis, chorismate => tryptophan (M00023)
* Phenylalanine biosynthesis, chorismate => phenylpyruvate => phenylalanine (M00024)
* Tyrosine biosynthesis, chorismate => HPP => tyrosine (M00025)
* Histidine biosynthesis, PRPP => histidine (M00026)
* Ornithine biosynthesis, glutamate => ornithine (M00028)
* Citrate cycle, first carbon oxidation, oxaloacetate => 2-oxoglutarate (M00010)
* Glycolysis, core module involving three-carbon compounds (M00002)
* PRPP biosynthesis, ribose-5P => PRPP (M00005)
* Pentose phosphate pathway, non-oxidative phase, fructose-6P => ribose-5P (M00007)
* Proline biosynthesis, glutamate => proline (M00015)
* Lysine biosynthesis, succinyl-DAP pathway, aspartate => lysine (M00016)
* Threonine biosynthesis, aspartate => homoserine => threonine (M00018)
* Isoleucine biosynthesis, threonine => 2-oxobutanoate => isoleucine (M00570)
* Leucine biosynthesis, 2-oxoisovalerate => 2-oxoisocaproate (M00432)
* Arginine biosynthesis, ornithine => arginine (M00844)
